AGORA2 Staphylococcus aureus subsp aureus CIGC93: NAD metabolism
Organism: Staphylococcus aureus subsp aureus CIGC93
10 reactions and 8 genes.

- ATP + Nicotinamide adenine dinucleotide → ADP + proton + Nicotinamide adenine dinucleotide phosphate in the cytosol. NAD Kinase (EC 2.7.1.23), encoded by DH42_RS09135.
- dTTP + Nicotinamide adenine dinucleotide → dTDP + proton + Nicotinamide adenine dinucleotide phosphate in the cytosol. NAD kinase (dTTP) (EC 2.7.1.23), encoded by DH42_RS09135.
- hydrogenphosphate + N-Ribosylnicotinamide ⇌ proton + Nicotinamide + alpha-D-Ribose 1-phosphate in the cytosol. Purine-Nucleoside Phosphorylase (EC 2.4.2.-, 2.4.2.1), encoded by DH42_RS14440 or DH42_RS05360.
- Water + Nicotinamide → Nicotinate + Ammonium in the cytosol. nicotinamidase (EC 3.5.1.19), encoded by DH42_RS13720.
- proton + Nicotinate + 5-Phospho-alpha-D-ribose 1-diphosphate → Nicotinate D-ribonucleotide + Diphosphate in the cytosol. NAPRTase (EC 2.4.2.11), encoded by DH42_RS13695.
- ATP + proton + Nicotinate D-ribonucleotide → Deamino-NAD+ + Diphosphate in the cytosol. Nicotinate-Nucleotide Adenylyltransferase (EC 2.7.7.1, 2.7.7.18), encoded by 931460.3.1635_4.peg.
- ATP + Deamino-NAD+ + Ammonium → AMP + proton + Nicotinamide adenine dinucleotide + Diphosphate in the cytosol. NAD synthase (nh3) (EC 6.3.1.5, 6.3.5.1), encoded by 931460.3.1948.peg.
- 5,6-Dimethylbenzimidazole + Nicotinate D-ribonucleotide → N1-(5-Phospho-alpha-D-ribosyl)-5,6-dimethylbenzimidazole + proton + Nicotinate in the cytosol. Nicotinate-nucleotide dimethylbenzimidazole phosphoribosyltransferase (EC 2.4.2.21), no gene assigned.
- proton + Nicotinate + alpha-D-Ribose 1-phosphate ⇌ Nicotinate D-ribonucleoside + hydrogenphosphate in the cytosol. nucleotide phosphatase (EC 2.4.2.1), encoded by DH42_RS14440 or DH42_RS05360.
- Water + Nicotinate D-ribonucleotide → Nicotinate D-ribonucleoside + hydrogenphosphate in the cytosol. Nicotinate D-Ribonucleotide Phosphohydrolase (EC 3.1.3.-, 3.1.3.5), encoded by DH42_RS05110.

Genes: DH42_RS09135, 931460.3.1948.peg, DH42_RS13695, DH42_RS13720, 931460.3.1635_4.peg, DH42_RS14440, DH42_RS05360, DH42_RS05110